Exchange/demand reaction in Staphylococcus aureus A8115
Subsystem of AGORA2 Staphylococcus aureus A8115, a genome-scale metabolic model of Staphylococcus aureus A8115, version 2.01. It holds 178 reactions and 111 genes.

1. Demand for ATP, Cytosolic
   ATP + Water => ADP + proton + hydrogenphosphate  (cytosol)

2. DNA replication
   => DNA replication  (cytosol)
   Genes: SAJG_RS11330 and (SAJG_RS04975 or SAJG_RS14975) and SAJG_RS10995 and SAJG_RS16000 and SAJG_RS13125 and SAJG_RS11450 and SAJG_RS11875 and SAJG_RS11000 and SAJG_RS16690 and SAJG_RS11965 and unknown genes and SAJG_RS13105 and SAJG_RS13110 and SAJG_RS16185 and SAJG_RS15395 and SAJG_RS17250 and SAJG_RS16685 and SAJG_RS10710 and SAJG_RS13130 and SAJG_RS10715 and SAJG_RS0104515 and SAJG_RS16105

3. Protein biosynthesis
   => Protein biosynthesis  (cytosol)
   Genes: (SAJG_RS0104335 or SAJG_RS0104330) and SAJG_RS11740 and SAJG_RS07785 and SAJG_RS13655 and SAJG_RS12240 and SAJG_RS07775 and unknown gene and SAJG_RS10370 and SAJG_RS07760 and SAJG_RS10320 and SAJG_RS07770 and SAJG_RS10695 and SAJG_RS10375 and SAJG_RS11445 and SAJG_RS07790 and SAJG_RS11780 and SAJG_RS07635 and (SAJG_RS16610 or SAJG_RS07725) and SAJG_RS14980 and SAJG_RS07750 and SAJG_RS04860 and SAJG_RS07675 and SAJG_RS07765 and SAJG_RS07705 and unknown gene and SAJG_RS13060 and SAJG_RS07780 and SAJG_RS13650 and SAJG_RS16140 and SAJG_RS16015 and SAJG_RS13660 and SAJG_RS11730 and SAJG_RS13135 and SAJG_RS15905 and SAJG_RS11870 and SAJG_RS07695 and SAJG_RS11605 and unknown gene and SAJG_RS10690 and SAJG_RS13710 and SAJG_RS07745 and SAJG_RS07720 and SAJG_RS12095 and SAJG_RS16300 and SAJG_RS07320 and SAJG_RS07795 and SAJG_RS11660 and SAJG_RS11395 and SAJG_RS16125 and SAJG_RS10685 and SAJG_RS07740 and SAJG_RS07660 and SAJG_RS07730 and (SAJG_RS17945 or SAJG_RS11275 or SAJG_RS16605) and SAJG_RS0104480 and SAJG_RS16215 and SAJG_RS13090 and SAJG_RS07715 and SAJG_RS11855 and SAJG_RS07710 and SAJG_RS13620 and SAJG_RS06015 and SAJG_RS12045 and SAJG_RS11850 and SAJG_RS0103370 and SAJG_RS07700 and SAJG_RS07735 and SAJG_RS07670 and SAJG_RS0104375 and SAJG_RS17160 and SAJG_RS11655 and SAJG_RS14970 and SAJG_RS07630 and SAJG_RS16055 and SAJG_RS13625 and SAJG_RS13700 and SAJG_RS07755

4. RNA transcription
   => RNA transcription  (cytosol)
   Genes: SAJG_RS16135 and SAJG_RS17175 and SAJG_RS13635 and SAJG_RS13640 and SAJG_RS13140 and unknown gene and SAJG_RS13035 and SAJG_RS07665 and SAJG_RS13030 and SAJG_RS11325 and SAJG_RS16100 and unknown gene and SAJG_RS16265

Boundary reactions, cytosol, leaves the system: 4-Hydroxy-benzyl alcohol; 5-deoxyribose; 5-Methylthio-D-ribose; S-Adenosyl-4-methylthio-2-oxobutanoate; Hydroquinone; Sodium; Biotin; 5-Deoxyadenosine; KDO(2)-lipid IV(A) with laurate; teichuronic acid (GlcA + GalNac, 45 repeating unit).

Boundary reactions, cytosol, both ways: 4,5-dihydroxy-2,3-pentanedione; Produced biomass; Peptidoglycan polymer (n-1 subunits); Sulfur.

Boundary reactions, extracellular space, both ways: 2-Oxobutanoate; 5-Aminosalicylic Acid (Mesalamine); Acetate; N-Acetyl-5-Aminosalicylic Acid; Acetaldehyde; N-acetyl-D-glucosamine; N-Acetylisoniazid; N-acetylneuraminate; (R)-Acetoin; Adenine; Adenosine; Adenosylcobalamin; 2-Oxoglutarate; D-alanine; L-alanine; L-alanyl-L-aspartate; L-alanyl-L-glutamine; L-alanyl-L-glutamate; L-alanylglycine; L-alanyl-L-histidine; L-alanyl-L-leucine; L-alanyl-L-threonine; L-arabinose; Arbutin; L-arginine; Arsenobetaine; arsenite; arsenate; L-aspartate; Biotin; benzoate; Benzamide; calcium(2+); Cob(I)alamin; Cadmium; L-cysteinylglycine; Choline; Choline sulfate; Citrate; Chloride; Carbon dioxide; Co2+; L-Carnitine; crotonobetaine; Cu2+; L-cysteine; Cytidine; 2-deoxyadenosine; Deoxycytidine; Gemcitabine; 2,2-Difluorodeoxyuridine; Deoxyguanosine; Diacetyl; Deoxyinosine; 2-deoxy-D-ribose; Deoxyuridine; Ethanol; formaldehyde; Fe2+; Fe3+; Ferrichrome; Formate; D-Fructose; L-Fucose 1-phosphate; D-Glucose 6-phosphate; D-Galactose; galactitol; D-Glucosamine; gamma-butyrobetaine; D-glucose; D-gluconate; L-glutamine; L-glutamate; Glycine; Glycyl-L-asparagine; Glycyl-L-aspartate; glycine betaine; Glycerol; Glycerol 3-phosphate; Gly-Cys; Glycyl-L-glutamine; Glycyl-L-glutamate; Glycylleucine; Glycyl-L-methionine; Glycylphenylalanine; Glycylproline; Glycyl-L-tyrosine; proton; Water; Hydrogen sulfide; Hg2+; L-histidine; L-isoleucine; Inosine; Isoniazid; potassium; D-lactate; L-lactate; Lactose; L-leucine; L-lysine; L-malate; Maltose; Maltohexaose; maltotriose; D-Mannose; D-Mannose 6-phosphate; methanol; D-Methionine; L-methionine; L-methionyl-L-alanine; L-methionine-R-sulfoxide; L-Methionine Sulfoxide; magnesium; Mn2+; D-Mannitol; Menaquinone 7; Menaquinone 8; Sodium; Nicotinate; Nicotinamide; Ammonium; nickel; Nitrite; Nitrate; O2; octadecanoate (n-C18:0); Ornithine; Lead; Protoheme; hydrogenphosphate; Pimelate; (R)-Pantothenate; Diphosphate; L-proline; Putrescine; R406; R788 (Fostamatinib); D-ribose; Riboflavin; Salicin; D-glucitol; D-serine; L-serine; Siroheme; sulfate; Spermidine; Succinate; Sucrose; Thiamin.

Boundary reactions, extracellular space, both ways: Thymidine; trimethylamine; Trimethylamine N-oxide; Trehalose; uracil; Urea; Uridine; L-valine; Xanthine; Zinc.